One subsystem of filtered-Reactions.tbl (DriesClose/Validation-PaRMMoSaHN), a genome-scale metabolic model of an organism or community that the file does not name: 5 reactions and 17 genes.

1. ATP phosphohydrolase (protein-secreting), EC 7.1.2.2, 3.6.3.14
   H2O + ATP => Phosphate + H+ + ADP  (cytosol)
   Genes: (BCPNCO_14665 and BCPNCO_14675) or BCPNCO_03545 or BCPNCO_08085 or BCPNCO_08355 or BCPNCO_08820 or BCPNCO_11130 or BCPNCO_11895 or BCPNCO_12245 or BCPNCO_14115 or BCPNCO_14120 or BCPNCO_16770 or BCPNCO_17450 or BCPNCO_19485
   KEGG R00086; MetaNetX MNXR96131

2. UDP-N-acetyl-D-glucosamine 2-epimerase, EC 5.1.3.14
   H2O + UDP-N-acetylglucosamine => UDP + N-Acetyl-D-mannosamine  (cytosol)
   Genes: BCPNCO_14710 or BCPNCO_15645
   KEGG R00414; MetaNetX MNXR105025

3. UDP-N-acetyl-D-glucosamine 2-epimerase, EC 5.1.3.14
   UDP-N-acetylglucosamine <=> UDP-N-acetyl-D-mannosamine  (cytosol)
   Genes: BCPNCO_14710 or BCPNCO_15645
   MetaNetX MNXR105024

4. N-acetyl-D-mannosamine N-acetylmannosaminohydrolase, EC 5.1.3.14
   H2O + UDP-N-acetyl-D-mannosamine => UDP + N-Acetyl-D-mannosamine  (cytosol)
   Genes: BCPNCO_14710 or BCPNCO_15645
   MetaNetX MNXR107680

5. UDP-N-acetyl-D-glucosamine:undecaprenyl-phosphate N-acetyl-D-glucosamine phosphotransferase, EC 2.7.8.33
   UDP-N-acetylglucosamine + Undecaprenylphosphate <=> UMP + Undecaprenyl diphospho N-acetyl-glucosamine  (cytosol)
   Genes: BCPNCO_14715

Subsystem: poly(ribitol phosphate) wall teichoic acid biosynthesis I (B. subtilis)